Shewanella frigidimarina NCIMB 400 (ModelSEED/ProjectNotebooks): Phenylalanine, tyrosine and tryptophan biosynthesis
Organism: Shewanella frigidimarina NCIMB 400
18 reactions and 17 genes.
The model file names no subsystems; reactions are grouped by the subsystem or pathway that their identifiers have in BiGG, VMH, KEGG or MetaCyc, so a group may be only a fragment of its pathway.

- NADP + Shikimate <=> 3-Dehydroshikimate + NADPH + H+ in the cytosol. Shikimate:NADP+ 5-oxidoreductase (EC 1.1.1.25, 1.1.1.282), encoded by peg_34.
- ATP + Shikimate <=> ADP + 3-phosphoshikimate in the cytosol. ATP:shikimate 3-phosphotransferase (EC 2.7.1.71), encoded by peg_360.
- Phosphoenolpyruvate + 3-phosphoshikimate <=> Phosphate + 5-O--1-Carboxyvinyl-3-phosphoshikimate + H+ in the cytosol. Phosphoenolpyruvate:3-phosphoshikimate (EC 2.5.1.19), encoded by peg_2057.
- 5-O--1-Carboxyvinyl-3-phosphoshikimate => Phosphate + Chorismate + H+ in the cytosol. 5-O-(1-Carboxyvinyl)-3-phosphoshikimate phosphate-lyase (EC 4.2.3.5), encoded by peg_2558.
- NH3 + Chorismate => Anthranilate + H2O + Pyruvate + H+ in the cytosol. Chorismate pyruvate-lyase (amino-accepting) (EC 4.1.3.27), encoded by peg_1381 and peg_1380.
- Anthranilate + PRPP => PPi + N-5-phosphoribosyl-anthranilate in the cytosol. N-(5-Phospho-D-ribosyl)anthranilate:pyrophosphate (EC 2.4.2.18), encoded by peg_1379.
- N-5-phosphoribosyl-anthranilate <=> 1-(2-carboxyphenylamino)-1-deoxyribulose 5-phosphate in the cytosol. N-(5-Phospho-beta-D-ribosyl)anthranilate ketol-isomerase (EC 5.3.1.24), encoded by peg_1378.
- 1-(2-carboxyphenylamino)-1-deoxyribulose 5-phosphate + H+ => H2O + CO2 + Indoleglycerol phosphate in the cytosol. 1-(2-Carboxyphenylamino)-1-deoxy-D-ribulose-5-phosphate (EC 4.1.1.48), encoded by peg_1378.
- Indoleglycerol phosphate <=> indol + Glyceraldehyde3-phosphate in the cytosol. (1S,2R)-1-C-(indol-3-yl)glycerol 3-phosphate (EC 4.1.2.8, 4.2.1.20), encoded by peg_1377 and peg_1376.
- indol + L-Serine <=> H2O + L-Tryptophan in the cytosol. L-Serine hydro-lyase (adding indoleglycerol-phosphate) (EC 4.2.1.122, 4.2.1.20), encoded by peg_1377 and peg_1376.
- Chorismate + L-Glutamine => L-Glutamate + Anthranilate + Pyruvate + H+ in the cytosol. Chorismate pyruvate-lyase (amino-accepting) (EC 4.1.3.27), encoded by peg_1381 and peg_1380.
- Chorismate => Prephenate in the cytosol. Chorismate pyruvatemutase (EC 5.4.99.5), encoded by peg_2797 and peg_2798.
- Prephenate + H+ => H2O + CO2 + Phenylpyruvate in the cytosol. Prephenate hydro-lyase (decarboxylating) (EC 4.2.1.51, 4.2.1.91), encoded by peg_2797.
- NAD + Prephenate => CO2 + p-hydroxyphenylpyruvate + NADH in the cytosol. Prephenate:NAD+ oxidoreductase(decarboxylating) (EC 1.3.1.12), encoded by peg_2798.
- NADP + Prephenate => CO2 + p-hydroxyphenylpyruvate + NADPH in the cytosol. Prephenate:NADP+ oxidoreductase(decarboxylating) (EC 1.3.1.13), encoded by peg_2798.
- Phosphoenolpyruvate + H2O + D-Erythrose4-phosphate => Phosphate + DAHP + H+ in the cytosol. Phosphoenolpyruvate:D-erythrose-4-phosphate (EC 2.5.1.54, 4.1.2.15), encoded by peg_2221 or peg_597 or peg_2797 or peg_2799 or peg_2798.
- DAHP => 5-Dehydroquinate + Phosphate + H+ in the cytosol. 2-Dehydro-3-deoxy-D-arabino-heptonate 7-phosphate phosphate-lyase (EC 4.2.3.4), encoded by peg_361.
- 5-Dehydroquinate => H2O + 3-Dehydroshikimate in the cytosol. 3-Dehydroquinate hydro-lyase (EC 4.2.1.10), encoded by peg_3419.

Genes: peg_1381, peg_1380, peg_1379, peg_1378, peg_2797, peg_2798, peg_2558, peg_1377, peg_1376, peg_34, peg_360, peg_3419, peg_361, peg_2057, peg_2221, peg_597, peg_2799